Cysteine Metabolism in Synechococcus elongatus PCC 7942 = FACHB-805
Subsystem of synechococcus_standard_minmedia (Robaina/cgem_galapagos), a genome-scale metabolic model of Synechococcus elongatus PCC 7942 = FACHB-805. It holds 7 reactions and 1 gene.
The model file names no subsystems; reactions are grouped by the subsystem or pathway that their identifiers have in BiGG, VMH, KEGG or MetaCyc, so a group may be only a fragment of its pathway.

reaction | equation | compartment | EC | gene rule | PMID
Serine O-acetyltransferase | Acetyl-CoA + L-Serine => O-Acetyl-L-serine + CoA | cytosol | 2.3.1.30 | None [Synpcc7942_2420] or None [Synpcc7942_B2663] | -
Cysteine synthase | O-Acetyl-L-serine + Hydrogen sulfide => Acetate + L-Cysteine | cytosol | 2.5.1.47, 2.5.1.65 | None [Synpcc7942_0171] or None [Synpcc7942_B2623] or None [Synpcc7942_B2664] or None [Synpcc7942_1466] | -
Alanyl aminopeptidase (cys-gly) | Cys-Gly + H2O => L-Cysteine + Glycine | cytosol | 3.4.11.1, 3.4.11.2, 3.4.11.23 | None [Synpcc7942_1136] or None [Synpcc7942_1190] | -
Adenylyl-sulfate kinase | Adenylyl sulfate + ATP => ADP + H+ + 3'-Phosphoadenylyl sulfate | cytosol | 2.7.1.25 | None [Synpcc7942_0939] | -
Phosphoadenylyl-sulfate reductase (thioredoxin) | 3'-Phosphoadenylyl sulfate + Thioredoxin => 2 H+ + Adenosine 3',5'-bisphosphate + Sulfite + Thioredoxin disulfide | cytosol | 1.8.4.8 | None [Synpcc7942_2506] | -
3',5'-bisphosphate nucleotidase | H2O + Adenosine 3',5'-bisphosphate => AMP + Orthophosphate | cytosol | 3.1.3.7, 3.1.3.97 | None [Synpcc7942_0173] or None [Synpcc7942_0965] | -
Ferredoxin-sulfite reductase | 6 Reduced ferredoxin + 7 H+ + Sulfite => 6 Oxidized ferredoxin + 3 H2O + Hydrogen sulfide | cytosol | 1.8.1.2 | None [Synpcc7942_0019] | -